Phenylalanine, tyrosine and tryptophan biosynthesis - Bacillus subtilis subsp. natto BEST195
KEGG pathway bso00400
Organism: Bacillus subtilis subsp. natto BEST195 (Prokaryotes > Bacteria > Bacilli > Bacillus)
Genes are placed on KEGG's reference pathway by orthology. The organism may not use every step.
Class: Metabolism > Amino acid metabolism

[Shikimate pathway, phosphoenolpyruvate + erythrose-4P => chorismate (module M00022, complete in this genome)]
(1) Phosphoenolpyruvate + D-Erythrose 4-phosphate => 2-Dehydro-3-deoxy-D-arabino-heptonate 7-phosphate. Phosphoenolpyruvate + D-Erythrose 4-phosphate + H2O <=> 2-Dehydro-3-deoxy-D-arabino-heptonate 7-phosphate + Orthophosphate (R01826, EC 2.5.1.54). Catalysed by 3-deoxy-7-phosphoheptulonate synthase / chorismate mutase: aroA (BSNT_09394).
(2) 2-Dehydro-3-deoxy-D-arabino-heptonate 7-phosphate => 3-Dehydroquinate. 2-Dehydro-3-deoxy-D-arabino-heptonate 7-phosphate <=> 3-Dehydroquinate + Orthophosphate (R03083, EC 4.2.3.4). Catalysed by 3-dehydroquinate synthase: aroB (BSNT_08666).
(3) 3-Dehydroquinate <=> 3-Dehydroshikimate. 3-Dehydroquinate <=> 3-Dehydroshikimate + H2O (R03084, EC 4.2.1.10). Catalysed by 3-dehydroquinate dehydratase I: aroC (BSNT_08711); 3-dehydroquinate dehydratase II: yqhS (BSNT_08884).
(4) 3-Dehydroshikimate <=> Shikimate. Shikimate + NADP+ <=> 3-Dehydroshikimate + NADPH + H+ (R02413, EC 1.1.1.25). Catalysed by shikimate dehydrogenase: aroD (BSNT_09012).
(5) Shikimate => Shikimate 3-phosphate. ATP + Shikimate <=> ADP + Shikimate 3-phosphate (R02412, EC 2.7.1.71). Catalysed by shikimate kinase: aroK (BSNT_06641).
(6) Shikimate 3-phosphate <=> 5-O-(1-Carboxyvinyl)-3-phosphoshikimate. Phosphoenolpyruvate + Shikimate 3-phosphate <=> Orthophosphate + 5-O-(1-Carboxyvinyl)-3-phosphoshikimate (R03460, EC 2.5.1.19). Catalysed by 3-phosphoshikimate 1-carboxyvinyltransferase: aroE (BSNT_08655).
(7) 5-O-(1-Carboxyvinyl)-3-phosphoshikimate => Chorismate. 5-O-(1-Carboxyvinyl)-3-phosphoshikimate <=> Chorismate + Orthophosphate (R01714, EC 4.2.3.5). Catalysed by chorismate synthase: aroF (BSNT_08667).

[Tryptophan biosynthesis, chorismate => tryptophan (module M00023, partly present)]
(1) Chorismate => Anthranilate. Chorismate + Ammonia <=> Anthranilate + Pyruvate + H2O (R00985, EC 4.1.3.27). Catalysed by anthranilate synthase component I: trpE (BSNT_08663). Alternatively: Chorismate + L-Glutamine <=> Anthranilate + Pyruvate + L-Glutamate (R00986, EC 4.1.3.27). Catalysed by anthranilate synthase component I: trpE.
(2) Anthranilate <=> N-(5-Phospho-D-ribosyl)anthranilate. N-(5-Phospho-D-ribosyl)anthranilate + Diphosphate <=> Anthranilate + 5-Phospho-alpha-D-ribose 1-diphosphate (R01073, EC 2.4.2.18). Catalysed by anthranilate phosphoribosyltransferase: trpD (BSNT_08662).
(3) N-(5-Phospho-D-ribosyl)anthranilate <=> 1-(2-Carboxyphenylamino)-1-deoxy-D-ribulose 5-phosphate (R03509, EC 5.3.1.24). Catalysed by phosphoribosylanthranilate isomerase: trpF (BSNT_08660).
(4) 1-(2-Carboxyphenylamino)-1-deoxy-D-ribulose 5-phosphate <=> Indoleglycerol phosphate. 1-(2-Carboxyphenylamino)-1-deoxy-D-ribulose 5-phosphate <=> Indoleglycerol phosphate + CO2 + H2O (R03508, EC 4.1.1.48). Catalysed by indole-3-glycerol phosphate synthase: trpC (BSNT_08661).
(5) Indoleglycerol phosphate <=> L-Tryptophan. L-Serine + Indoleglycerol phosphate <=> L-Tryptophan + D-Glyceraldehyde 3-phosphate + H2O (R02722, EC 4.2.1.20). Catalysed by tryptophan synthase alpha chain: trpA (BSNT_08658); tryptophan synthase beta chain: trpB (BSNT_08659).

[Phenylalanine biosynthesis, chorismate => phenylpyruvate => phenylalanine (module M00024, partly present)]
(1) Chorismate <=> Prephenate (R01715, EC 5.4.99.5). Catalysed by chorismate mutase: aroH (BSNT_08665); chorismate mutase: pheB (BSNT_09194); 3-deoxy-7-phosphoheptulonate synthase / chorismate mutase: aroA.
(2) Prephenate => Phenylpyruvate. Prephenate <=> Phenylpyruvate + H2O + CO2 (R01373, EC 4.2.1.51). Catalysed by prephenate dehydratase: pheA (BSNT_09193).
(3) Phenylpyruvate <=> L-Phenylalanine. L-Phenylalanine + 2-Oxoglutarate <=> Phenylpyruvate + L-Glutamate (R00694, EC 2.6.1.1, 2.6.1.9). Catalysed by aspartate aminotransferase: aspB (BSNT_08631); histidinol-phosphate aminotransferase: hisC (BSNT_08657); aspartate aminotransferase: BSNT_07390.

[Tyrosine biosynthesis, chorismate => HPP => tyrosine (module M00025, partly present)]
(1) Chorismate <=> Prephenate. Reaction R01715 (aroH, pheB, aroA), as in step 1 of module M00024.
(2) Prephenate <=> 3-(4-Hydroxyphenyl)pyruvate. Prephenate + NAD+ <=> 3-(4-Hydroxyphenyl)pyruvate + CO2 + NADH + H+ (R01728, EC 1.3.1.12). Catalysed by prephenate dehydrogenase: tyrA (BSNT_08656).
(3) 3-(4-Hydroxyphenyl)pyruvate <=> L-Tyrosine. L-Tyrosine + 2-Oxoglutarate <=> 3-(4-Hydroxyphenyl)pyruvate + L-Glutamate (R00734, EC 2.6.1.1, 2.6.1.9). Catalysed by aspartate aminotransferase: aspB; histidinol-phosphate aminotransferase: hisC; aspartate aminotransferase: BSNT_07390.

[Further reactions]
L-Arogenate => L-Phenylalanine. L-Arogenate <=> L-Phenylalanine + H2O + CO2 (R00691, EC 4.2.1.51). Catalysed by prephenate dehydratase: pheA.
Indoleglycerol phosphate <=> Indole. Indoleglycerol phosphate <=> Indole + D-Glyceraldehyde 3-phosphate (R02340, EC 4.2.1.20). Catalysed by tryptophan synthase alpha chain: trpA; tryptophan synthase beta chain: trpB.
Indole => L-Tryptophan. L-Serine + Indole <=> L-Tryptophan + H2O (R00674, EC 4.2.1.20). Catalysed by tryptophan synthase alpha chain: trpA; tryptophan synthase beta chain: trpB.
L-Phenylalanine => Phenylpyruvate. L-Phenylalanine + H2O + Oxygen <=> Phenylpyruvate + Ammonia + Hydrogen peroxide (R00689, EC 1.4.3.2). Catalysed by L-amino-acid oxidase: yobN (BSNT_08461).
L-Tyrosine => 3-(4-Hydroxyphenyl)pyruvate. L-Tyrosine + H2O + Oxygen <=> 3-(4-Hydroxyphenyl)pyruvate + Ammonia + Hydrogen peroxide (R00729, EC 1.4.3.2). Catalysed by L-amino-acid oxidase: yobN.

[Modules complete in this genome]
Shikimate pathway, phosphoenolpyruvate + erythrose-4P => chorismate (M00022)
